# Phosphotransferase system (PTS) - Alteromonas mediterranea U7
KEGG pathway amae02060
Organism: Alteromonas mediterranea U7 (Prokaryotes > Bacteria > other Gammaproteobacteria > Alteromonas)
Derived from the reference map by orthology, which does not show that the pathway is active here.
Class: Environmental Information Processing > Membrane transport

The phosphoenolpyruvate (PEP)-dependent phosphotransferase system (PTS) is a major mechanism used by bacteria for uptake of carbohydrates, particularly hexoses, hexitols, and disaccharides, where the source of energy is from PEP. The PTS consists of two general components, enzyme I (EI) and histidine phosphocarrier protein (HPr), and of membrane-bound sugar specific permeases (enzymes II). Each enzyme II (EII) complex consists of one or two hydrophobic integral membrane domains (domains C and D) and two hydrophilic domains (domains A and B). EII complexes may exist as distinct proteins or as a single multidomain protein. The PTS catalyzes the uptake of carbohydrates and their conversion into their respective phosphoesters during transport. There are four successive phosphoryl transfers in the PTS. Initial autophosphorylation of EI, using PEP as a substrate, is followed by transfer of the phosphoryl group from EI to HPr. EIIA catalyzes the self-phosphoryl transfer from HPr after which the phosphoryl group is transferred to histidine or cysteine residues of EIIB. The sugar is transported through the membrane-bound EIIC and is phosphorylated by the appropriate sugar-specific EIIB.

## Interactions and regulation (reference wiring, genes placed by orthology)
D-Glucose is linked to I876_07400 [crr] (relation type not given).
I876_07400 [crr] is linked to D-Glucose 6-phosphate (relation type not given).
Maltose/D-Glucose is linked to I876_07400 [crr] (relation type not given).
I876_07400 [crr] is linked to Maltose 6'-phosphate/D-Glucose 6-phosphate (relation type not given).
I876_03170 [ptsP] activates I876_03990 [ptsO] by phosphorylation.
I876_03990 [ptsO] activates I876_04000 [ptsN] by phosphorylation.
Arbutin/Salicin/Cellobiose is linked to I876_07400 [crr] (relation type not given).
I876_07400 [crr] is linked to Arbutin 6-phosphate/Salicin 6-phosphate/6-Phospho-beta-D-glucosyl-(1,4)-D-glucose (relation type not given).
Nitrogen is linked to I876_04000 [ptsN] (relation type not given).
alpha,alpha-Trehalose is linked to I876_07400 [crr] (relation type not given).
I876_07400 [crr] is linked to alpha,alpha'-Trehalose 6-phosphate (relation type not given).
N-Acetylmuramate is linked to I876_07400 [crr] (relation type not given).
I876_07400 [crr] is linked to N-Acetylmuramic acid 6-phosphate (relation type not given).

## Genes
I876_07400: hypothetical protein [K02777; EC 2.7.1.-]
I876_03170: phosphoenolpyruvate-protein phosphotransferase PtsP [K08484; EC 2.7.3.9]
I876_03990: phosphocarrier protein NPR [K08485]
I876_04000: nitrogen regulatory IIA protein [K02806; EC 2.7.1.-]
